Pathway: Starch and sucrose metabolism - Brucella melitensis M5-90
KEGG pathway bmg00500
Organism: Brucella melitensis M5-90 (Prokaryotes > Bacteria > Alphaproteobacteria > Brucella)
Projected from a reference pathway through KEGG orthologs, so not all of it need apply to this organism.
Class: Metabolism > Carbohydrate metabolism

[Reactions]
D-Glucose 1-phosphate => UDP-glucose. UTP + D-Glucose 1-phosphate <=> Diphosphate + UDP-glucose (R00289, EC 2.7.7.9). Catalysed by UTP--glucose-1-phosphate uridylyltransferase: galU (BM590_B0073).
D-Glucose 1-phosphate <=> D-Glucose 6-phosphate (R08639, EC 5.4.2.2). Catalysed by phosphoglucomutase: BM590_A0058.
D-Glucose 1-phosphate => CDP-glucose. CTP + D-Glucose 1-phosphate <=> Diphosphate + CDP-glucose (R00956, EC 2.7.7.33). Catalysed by glucose-1-phosphate cytidylyltransferase: BM590_B0413.
D-Glucose => D-Glucose 6-phosphate. ATP + D-Glucose <=> ADP + D-Glucose 6-phosphate (R00299, EC 2.7.1.2). Catalysed by glucokinase: BM590_B1023.
D-Glucose 6-phosphate <=> D-Fructose 6-phosphate (R00771, EC 5.3.1.9). Catalysed by glucose-6-phosphate isomerase: BM590_A0313.
D-Fructose => D-Fructose 6-phosphate. ATP + D-Fructose <=> ADP + D-Fructose 6-phosphate (R00760, EC 2.7.1.4). Catalysed by fructokinase: BM590_A0117.

[Compounds on the reference map, across all species]
UDP-glucose; D-Glucose; D-Fructose 6-phosphate; Sucrose; D-Glucose 6-phosphate; D-Fructose; D-Glucose 1-phosphate; Cellobiose; Maltose; Isomaltose; Starch; Dextran; GDP-glucose; ADP-glucose; CDP-glucose; beta-D-Glucose 1-phosphate; alpha,alpha'-Trehalose 6-phosphate; Amylose; Dextrin; Cellulose; beta-D-Glucoside; 1,3-beta-D-Glucan; Cyclomaltodextrin; alpha,alpha-Trehalose; alpha-D-Glucose 1,6-bisphosphate; Levanbiose; Cellodextrin; Maltodextrin; Sucrose 6'-phosphate; Maltose 6'-phosphate; (2,1-beta-D-Fructosyl)n; 6-Phospho-beta-D-glucosyl-(1,4)-D-glucose; 3-Ketosucrose; Levan; 1-alpha-D-[(1->4)-alpha-D-Glucosyl](n-1)-alpha-D-glucopyranoside; Sucrose 6-phosphate; alpha-Maltose 1-phosphate

[Related pathways]
Glycolysis / Gluconeogenesis; Mycolic acid biosynthesis; Amino sugar and nucleotide sugar metabolism
